A KEGG organism pathway
Organism: Leclercia sp. LSNIH1 (Prokaryotes > Bacteria > Enterobacteria > Leclercia)
Genes are placed on KEGG's reference pathway by orthology. The organism may not use every step.

[Reaction sequence 1]
Step 1: Acetyl-CoA <=> Acetyl phosphate. Acetyl-CoA + Orthophosphate <=> CoA + Acetyl phosphate (R00230, EC 2.3.1.8). Catalysed by phosphate acetyltransferase: C2U54_20845.
Step 2: Acetyl phosphate <=> Acetate. ATP + Acetate <=> ADP + Acetyl phosphate (R00315, EC 2.7.2.1). Catalysed by acetate kinase: C2U54_20840.

[Reaction sequence 2 (genes listed for only part of it)]
Step 1: Acetyl-CoA => Pyruvate. 2 Reduced ferredoxin + Acetyl-CoA + CO2 + 2 H+ <=> 2 Oxidized ferredoxin + Pyruvate + CoA (R01196, EC 1.2.7.1). Catalysed by pyruvate-ferredoxin/flavodoxin oxidoreductase: nifJ (C2U54_17605). Alternatively: Pyruvate + CoA + Oxidized flavodoxin <=> Acetyl-CoA + CO2 + Reduced flavodoxin (R10866, EC 1.2.8.1). Catalysed by pyruvate-ferredoxin/flavodoxin oxidoreductase: nifJ.
Step 2: Pyruvate => Phosphoenolpyruvate. ATP + Pyruvate + H2O <=> AMP + Phosphoenolpyruvate + Orthophosphate (R00199, EC 2.7.9.2). Catalysed by pyruvate, water dikinase: C2U54_14795.
Step 3: Phosphoenolpyruvate => Oxaloacetate. Orthophosphate + Oxaloacetate <=> H2O + Phosphoenolpyruvate + CO2 (R00345, EC 4.1.1.31). Catalysed by phosphoenolpyruvate carboxylase: C2U54_04045.
Step 4: Oxaloacetate => (S)-Malate. (S)-Malate + NAD+ <=> Oxaloacetate + NADH + H+ (R00342, EC 1.1.1.37). Catalysed by malate dehydrogenase: C2U54_02245.
Step 5: (S)-Malate <=> Fumarate. (S)-Malate <=> Fumarate + H2O (R01082, EC 4.2.1.2). Catalysed by fumarate hydratase D: C2U54_14890; fumarate hydratase, class I: C2U54_15280; fumarate hydratase, class II: fumC (C2U54_15285).
Step 6: Fumarate <=> Succinate. Quinone + Succinate <=> Hydroquinone + Fumarate (R02164, EC 1.3.5.1). Catalysed by succinate dehydrogenase flavoprotein subunit: C2U54_11380; succinate dehydrogenase iron-sulfur subunit: sdhB (C2U54_11385); succinate dehydrogenase cytochrome b subunit: sdhC (C2U54_11370); succinate dehydrogenase membrane anchor subunit: sdhD (C2U54_11375); succinate dehydrogenase flavoprotein subunit: C2U54_06785; succinate dehydrogenase iron-sulfur subunit: C2U54_06780; succinate dehydrogenase subunit C: C2U54_06775; succinate dehydrogenase subunit D: C2U54_06770.
Step 7: Succinate => Succinyl-CoA. ATP + Succinate + CoA <=> ADP + Orthophosphate + Succinyl-CoA (R00405, EC 6.2.1.5). Catalysed by succinyl-CoA synthetase alpha subunit: C2U54_11405; succinyl-CoA synthetase beta subunit: C2U54_11400.
Step 8: Succinyl-CoA => 2-Oxoglutarate. Reaction R01197. No gene is listed for this step.
Step 9: 2-Oxoglutarate => Isocitrate. Isocitrate + NADP+ <=> 2-Oxoglutarate + CO2 + NADPH + H+ (R00267, EC 1.1.1.42). Catalysed by isocitrate dehydrogenase: C2U54_14055.
Step 10: Isocitrate => cis-Aconitate. Isocitrate <=> cis-Aconitate + H2O (R01900, EC 4.2.1.3). Catalysed by aconitate hydratase: acnA (C2U54_17950); aconitate hydratase 2 / 2-methylisocitrate dehydratase: acnB (C2U54_08880).
Step 11: cis-Aconitate => Citrate. Citrate <=> cis-Aconitate + H2O (R01325, EC 4.2.1.3). Catalysed by aconitate hydratase: acnA; aconitate hydratase 2 / 2-methylisocitrate dehydratase: acnB.
Step 12: Citrate => (3S)-Citryl-CoA. Reaction R01322. No gene is listed for this step.
Step 13: (3S)-Citryl-CoA => Oxaloacetate + Acetyl-CoA. Reaction R00354. No gene is listed for this step.

[Further reactions]
- Acetyl-CoA => Malonyl-CoA. ATP + Acetyl-CoA + HCO3- <=> ADP + Orthophosphate + Malonyl-CoA (R00742, EC 6.4.1.2). Catalysed by acetyl-CoA carboxylase, biotin carboxylase subunit: accC (C2U54_02370); acetyl-CoA carboxylase carboxyl transferase subunit alpha: C2U54_09170; acetyl-CoA carboxylase carboxyl transferase subunit beta: C2U54_20940; acetyl-CoA carboxylase biotin carboxyl carrier protein: C2U54_02365.
- Acetoacetyl-CoA => Acetyl-CoA. 2 Acetyl-CoA <=> CoA + Acetoacetyl-CoA (R00238, EC 2.3.1.9). Catalysed by acetyl-CoA C-acetyltransferase: C2U54_00090.
- CO2 => Formate. CO2 + Hydrogen <=> Formate (R12754, EC 1.17.98.5). Catalysed by formate dehydrogenase (hydrogenase) / hydrogen-dependent carbon dioxide reductase: C2U54_06405, C2U54_10735, C2U54_10750.
- 10-Formyltetrahydrofolate => 5,10-Methenyltetrahydrofolate. 5,10-Methenyltetrahydrofolate + H2O <=> 10-Formyltetrahydrofolate + H+ (R01655, EC 3.5.4.9). Catalysed by methylenetetrahydrofolate dehydrogenase (NADP+) / methenyltetrahydrofolate cyclohydrolase: C2U54_10365.
- 5,10-Methenyltetrahydrofolate => 5,10-Methylenetetrahydrofolate. 5,10-Methylenetetrahydrofolate + NADP+ <=> 5,10-Methenyltetrahydrofolate + NADPH (R01220, EC 1.5.1.5). Catalysed by methylenetetrahydrofolate dehydrogenase (NADP+) / methenyltetrahydrofolate cyclohydrolase: C2U54_10365.
- 5,10-Methylenetetrahydrofolate => 5-Methyltetrahydrofolate. 5-Methyltetrahydrofolate + NAD+ <=> 5,10-Methylenetetrahydrofolate + NADH + H+ (R07168, EC 1.5.1.54). Catalysed by methylenetetrahydrofolate reductase (NADH): metF (C2U54_04100).
- Acetate => Acetyl-CoA. ATP + Acetate + CoA <=> AMP + Diphosphate + Acetyl-CoA (R00235, EC 6.2.1.1). Catalysed by acetyl-CoA synthetase: acs (C2U54_06385).

Name of this pathway: Carbon fixation pathways in prokaryotes - Leclercia sp. LSNIH1
KEGG pathway lei00720
Class: Metabolism > Energy metabolism

[Modules complete in this genome]
- Phosphate acetyltransferase-acetate kinase pathway, acetyl-CoA => acetate (M00579)
